One subsystem of Citrobacter_portucalensis_Metacyc (JunGeng/Microbiota-D3), a genome-scale metabolic model of Citrobacter portucalensis: 3 reactions and 4 genes.

reaction | equation | compartment | EC | gene rule | PMID
NMN amidohydrolase | beta-nicotinamide D-ribonucleotide + H2O → ammonium + beta-nicotinate D-ribonucleotide | system | 3.5.1.42 | pncC or WP_079935177.1 | -
nicotinate mononucleotide adenylyltransferase;nicotinate-mononucleotide adenylyltransferase;nicotinamide mononucleotide adenylyltransferase;nicotinate nucleotide adenylyltransferase | ATP + beta-nicotinate D-ribonucleotide + H+ → nicotinate adenine dinucleotide + diphosphate | system | 2.7.7.18 | WP_095533129.1 | -
glutamine-dependent NAD(+) synthetase;glutamine-dependent NAD synthase;NAD synthetase (glutamine dependent);NAD+ synthetase, glutamine dependent | ATP + nicotinate adenine dinucleotide + L-glutamine + H2O → AMP + L-glutamate + NAD+ + diphosphate + H+ | system | 6.3.5.1 | WP_032943150.1 | -

Genes: pncC, WP_079935177.1, WP_095533129.1, WP_032943150.1

Subsystem: NAD salvage pathway II (PNC IV cycle)